Gut microbiome atlas model msp_0080: Butanoate metabolism
Organism: Prevotellamassilia timonensis (metagenomic species pangenome msp_0080)
11 reactions.
The model file names no subsystems; reactions are grouped by the subsystem or pathway that their identifiers have in BiGG, VMH, KEGG or MetaCyc, so a group may be only a fragment of its pathway.

- NAD + CoA + Butanal -> NADH + H+ + Butyryl-CoA in the cytosol. butyraldehyde:NAD+ oxidoreductase (CoA-acetylating) (EC 1.2.1.10, 1.2.1.57), no gene assigned.
- Phosphate + H+ + Butyryl-CoA <-> CoA + Butanoylphosphate in the cytosol. Butanoyl-CoA:orthophosphate butanoyltransferase (EC 2.3.1.19), no gene assigned.
- ADP + Butanoylphosphate -> ATP + H+ + Butyrate in the cytosol. ATP:butyrate 1-phosphotransferase (EC 2.7.2.7), no gene assigned.
- NADH + H+ + DTYL -> NAD + ACTN in the cytosol. Acetoin:NAD+ oxidoreductase (EC 1.1.1.5, 1.1.1.4), no gene assigned.
- NADH + H+ + ACTN -> NAD + (S,S)-2,3-Butanediol in the cytosol. (S,S)-Butane-2,3-diol:NAD+ oxidoreductase (EC 1.1.1.76), no gene assigned.
- 3-Butenoyl-CoA <-> Crotonyl-CoA in the cytosol. Vinylacetyl-CoA delta3-delta2-isomerase (EC 5.3.3.3), no gene assigned.
- NADH + H+ + Butanal -> NAD + n-Butanol in the cytosol. rxn02527 (EC 1.1.1.-), no gene assigned.
- NADPH + H+ + Butanal <-> NADP + n-Butanol in the cytosol. rxn02528 (EC 1.1.1.-), no gene assigned.
- H2O + Glutaconyl-1-CoA <-> 2-Hydroxyglutaryl-CoA in the cytosol. rxn02768 (EC 4.2.1.-), no gene assigned.
- Acetyl-CoA + 2-Hydroxyglutarate <-> Acetate + 2-Hydroxyglutaryl-CoA in the cytosol. (E)-Glutaconate CoA-transferase (EC 2.8.3.12), no gene assigned.
- H2O + NAD + 3-Butyn-1-al -> NADH + 2 H+ + 3-Butynoate in the cytosol. 3-Butyn-1-al:NAD+ oxidoreductase (EC 1.2.1.3), no gene assigned.